One subsystem of SRR9220042.asm1 (Gibbons-Lab/2021_microbiome_course_data), a genome-scale metabolic model of an organism or community that the file does not name: 4 reactions and 7 genes.
The model file names no subsystems; reactions are grouped by the subsystem or pathway that their identifiers have in BiGG, VMH, KEGG or MetaCyc, so a group may be only a fragment of its pathway.

1. Fatty acid biosynthesis (n-C14:1)
   Dodecanoyl-ACP (n-C12:0ACP) + 2 H+ + Malonyl-[acyl-carrier protein] + NADPH → Acyl carrier protein + CO2 + H2O + NADP+ + Cis-tetradec-7-enoyl-[acyl-carrier protein] (n-C14:1)  (cytosol)
   Genes: (k141_234_49 and k141_234_52 and k141_31_45) or (k141_234_49 and k141_234_51 and k141_234_52 and k141_31_45)

2. B-ketoacyl synthetase (octadecanoate), EC 2.3.1.41
   Acetyl-CoA + 23 H+ + 8 Malonyl CoA + 16 NADPH → 8 CO2 + 9 CoA + 7 H2O + 16 NADP+ + Octadecanoate (n-C18:0)  (cytosol)
   Genes: (k141_132_35 and k141_234_49 and k141_234_51 and k141_234_52 and k141_234_53) or (k141_234_49 and k141_234_51 and k141_234_52 and k141_234_53 and k141_31_45 and k141_78_78)

3. B-ketoacyl synthetase (n-C18:1)
   Acetyl-CoA + 22 H+ + 8 Malonyl CoA + 15 NADPH → 8 CO2 + 9 CoA + 7 H2O + 15 NADP+ + Octadecenoate (n-C18:1)  (cytosol)
   Genes: (k141_132_35 and k141_234_49 and k141_234_51 and k141_234_52 and k141_234_53) or (k141_234_49 and k141_234_51 and k141_234_52 and k141_234_53 and k141_31_45 and k141_78_78)

4. B-ketoacyl synthetase (n-C16:1)
   Acetyl-CoA + 19 H+ + 7 Malonyl CoA + 13 NADPH → 7 CO2 + 8 CoA + 6 H2O + Hexadecenoate (n-C16:1) + 13 NADP+  (cytosol)
   Genes: (k141_132_35 and k141_234_49 and k141_234_51 and k141_234_52 and k141_234_53) or (k141_234_49 and k141_234_51 and k141_234_52 and k141_234_53 and k141_31_45 and k141_78_78)

Subsystem: Fatty acid synthesis